filtered-Reactions.tbl (DriesClose/Validation-PaRMMoSaHN): guanosine nucleotides degradation I
Organism: an organism or community that the file does not name
15 reactions and 2 genes.

1. Adenosine 5'-monophosphate phosphohydrolase (rxn00132_c0), EC 3.1.3.5
   H2O + AMP -> Phosphate + Adenosine  (cytosol)
   Genes: MAHDIM_06510 or MAHDIM_08245

2. Cytidine-5'-monophosphate phosphohydrolase (rxn00363_c0), EC 3.1.3.5
   H2O + CMP -> Phosphate + Cytidine  (cytosol)
   Genes: MAHDIM_06510 or MAHDIM_08245

3. Uridine 5'-monophosphate phosphohydrolase (rxn00708_c0), EC 3.1.3.5
   H2O + UMP -> Phosphate + Uridine  (cytosol)
   Genes: MAHDIM_06510 or MAHDIM_08245

4. Inosine 5'-monophosphate phosphohydrolase (rxn00831_c0), EC 3.1.3.5
   H2O + IMP -> Phosphate + Inosine  (cytosol)
   Genes: MAHDIM_06510 or MAHDIM_08245

5. Guanosine 5'-monophosphate phosphohydrolase (rxn00913_c0), EC 3.1.3.5
   H2O + GMP -> Phosphate + Guanosine  (cytosol)
   Genes: MAHDIM_06510 or MAHDIM_08245

6. Thymidylate 5'-phosphohydrolase (rxn01145_c0), EC 3.1.3.5
   H2O + dTMP -> Phosphate + Thymidine  (cytosol)
   Genes: MAHDIM_06510 or MAHDIM_08245

7. 2'-Deoxycytidine 5'-monophosphate phosphohydrolase (rxn01218_c0), EC 3.1.3.5
   H2O + dCMP -> Phosphate + Deoxycytidine  (cytosol)
   Genes: MAHDIM_06510 or MAHDIM_08245

8. 2'-Deoxyguanosine 5'-monophosphate phosphohydrolase (rxn01445_c0), EC 3.1.3.5
   H2O + dGMP -> Phosphate + Deoxyguanosine  (cytosol)
   Genes: MAHDIM_06510 or MAHDIM_08245

9. 2'-Deoxyadenosine 5'-monophosphate phosphohydrolase (rxn01507_c0), EC 3.1.3.5
   H2O + dAMP -> Phosphate + Deoxyadenosine  (cytosol)
   Genes: MAHDIM_06510 or MAHDIM_08245

10. 2'-Deoxyuridine 5'-monophosphate phosphohydrolase (rxn01521_c0), EC 3.1.3.5
   H2O + dUMP -> Phosphate + Deoxyuridine  (cytosol)
   Genes: MAHDIM_06510 or MAHDIM_08245

11. Nicotinamide ribonucleotide phosphohydrolase (rxn01670_c0), EC 3.1.3.5
   H2O + Nicotinamide ribonucleotide -> Phosphate + N-Ribosylnicotinamide  (cytosol)
   Genes: MAHDIM_06510 or MAHDIM_08245

12. Xanthosine 5'-phosphate phosphohydrolase (rxn01961_c0), EC 3.1.3.5
   H2O + XMP -> Phosphate + Xanthosine  (cytosol)
   Genes: MAHDIM_06510 or MAHDIM_08245

13. Nicotinate D-ribonucleotide phosphohydrolase (rxn02400_c0), EC 3.1.3.5
   H2O + Nicotinate ribonucleotide -> Phosphate + Nicotinate D-ribonucleoside  (cytosol)
   Genes: MAHDIM_06510 or MAHDIM_08245

14. 5'-ribonucleotide phosphohydrolase (rxn05050_c0), EC 3.1.3.5
   H2O + 5'-Ribonucleotide -> Phosphate + H+ + Ribonucleoside  (cytosol)
   Genes: MAHDIM_06510 or MAHDIM_08245

15. 5'-nucleotidase (dIMP) (rxn09010_c0), EC 3.1.3.5
   H2O + dIMP -> Phosphate + Deoxyinosine  (cytosol)
   Genes: MAHDIM_06510 or MAHDIM_08245

Genes: MAHDIM_06510, MAHDIM_08245